Lactobacillus agilis strain UMNLA6 (Tjmoutinho/Lactobacillus): Carbon fixation in photosynthetic organisms
Organism: Ligilactobacillus agilis
4 reactions and 4 genes.
The model file names no subsystems; reactions are grouped by the subsystem or pathway that their identifiers have in BiGG, VMH, KEGG or MetaCyc, so a group may be only a fragment of its pathway.

- Sedoheptulose 1,7-bisphosphate ⇌ Glycerone-phosphate + D-Erythrose4-phosphate in the cytosol. Sedoheptulose 1,7-bisphosphate D-glyceraldehyde-3-phosphate-lyase (EC 4.1.2.-, 4.1.2.13), encoded by 1601_._7_._peg_._1152.
- D-fructose-6-phosphate + Glyceraldehyde3-phosphate ⇌ D-Xylulose5-phosphate + D-Erythrose4-phosphate in the cytosol. D-Fructose 6-phosphate:D-glyceraldehyde-3-phosphate glycolaldehyde transferase (EC 2.2.1.1), encoded by 1601_._7_._peg_._1467.
- H2O + Sedoheptulose 1,7-bisphosphate → Phosphate + Sedoheptulose7-phosphate in the cytosol. Sedoheptulose 1,7-bisphosphate 1-phosphohydrolase (EC 3.1.3.11, 3.1.3.37), encoded by 1601_._7_._peg_._764.
- Phosphate + D-fructose-6-phosphate → H2O + Acetylphosphate + D-Erythrose4-phosphate in the cytosol. D-fructose-6-phosphate D-erythrose-4-phosphate-lyase (adding phosphate; acetyl-phosphate-forming) (EC 4.1.2.22), encoded by 1601_._7_._peg_._1522.

Genes: 1601_._7_._peg_._1152, 1601_._7_._peg_._764, 1601_._7_._peg_._1522, 1601_._7_._peg_._1467